Starch and sucrose metabolism in Salmonella enterica subsp enterica serovar Enteritidis str CDC 2010K 1565
Subsystem of AGORA2 Salmonella enterica subsp enterica serovar Enteritidis str CDC 2010K 1565, a genome-scale metabolic model of Salmonella enterica subsp enterica serovar Enteritidis str CDC 2010K 1565, version 2.01. It holds 20 reactions and 13 genes.

1. Amylomaltase (maltotriose) (AMALT1), EC 2.4.1.25
   Maltose + maltotriose -> D-glucose + Maltotetraose  (cytosol)
   Genes: SEEE1565_RS40135

2. beta-glucosidase (methyl-alpha-D-glucoside) (MADGBG), EC 3.2.1.21
   Water + alpha-Methyl-D-glucoside <-> D-glucose + methanol  (cytosol)
   Genes: SEEE1565_RS24220

3. beta-glucosidase (MBDGBG), EC 3.2.1.21
   Water + beta-Methylglucoside <-> D-glucose + methanol  (cytosol)
   Genes: SEEE1565_RS24220

4. Amylomaltase (maltotetraose) (AMALT2), EC 2.4.1.25
   Maltose + Maltotetraose -> D-glucose + maltopentaose  (cytosol)
   Genes: SEEE1565_RS40135

5. Amylomaltase (maltopentaose) (AMALT3), EC 2.4.1.25
   Maltose + maltopentaose -> D-glucose + Maltohexaose  (cytosol)
   Genes: SEEE1565_RS40135

6. Amylomaltase (maltohexaose) (AMALT4), EC 2.4.1.25
   Maltose + Maltohexaose -> D-glucose + maltoheptaose  (cytosol)
   Genes: SEEE1565_RS40135

7. Maltodextrin phosphorylase (maltoheptaose) (MLTP3), EC 2.4.1.1
   maltoheptaose + hydrogenphosphate <-> D-Glucose 1-phosphate + Maltohexaose  (cytosol)
   Genes: SEEE1565_RS40140

8. Glucose-1-phosphate cytidylyltransferase (EC 2.7.7.33) (G1PCT)
   CTP + D-Glucose 1-phosphate + proton <-> CDPglucose + Diphosphate  (cytosol)
   Genes: SEEE1565_RS25890

9. Maltodextrin phosphorylase (maltopentaose) (MLTP1), EC 2.4.1.1
   maltopentaose + hydrogenphosphate <-> D-Glucose 1-phosphate + Maltotetraose  (cytosol)
   Genes: SEEE1565_RS40140

10. Maltodextrin phosphorylase (maltohexaose) (MLTP2), EC 2.4.1.1
   Maltohexaose + hydrogenphosphate <-> D-Glucose 1-phosphate + maltopentaose  (cytosol)
   Genes: SEEE1565_RS40140

11. 1,4-beta-D-Glucan glucohydrolase (BGLA), EC 3.2.1.21
   cellobiose + Water -> 2 D-glucose  (cytosol)
   Genes: SEEE1565_RS24220

12. glycogen synthase (ADPGlc) (GLCS1), EC 2.4.1.21
   ADP alpha-D-glucoside(2-) -> ADP + Glycogen + proton  (cytosol)
   Genes: SEEE1565_RS40240

13. glycogen phosphorylase (GLCP)
   Glycogen + hydrogenphosphate -> D-Glucose 1-phosphate  (cytosol)
   Genes: SEEE1565_RS40140 or SEEE1565_RS40235

14. Alpha-Glucosidase (MALT), EC 3.2.1.20
   Water + Maltose -> 2 D-glucose  (cytosol)
   Genes: SEEE1565_RS44220

15. maltose-6-phosphate hydrolase (MALT6PH), EC 3.2.1.122
   Water + Maltose 6-phosphate -> D-Glucose 6-phosphate + D-glucose  (cytosol)

16. alpha,alpha-trehalose-phosphate synthase (UDP-forming) (TRE6PS), EC 2.4.1.15
   D-Glucose 6-phosphate + UDPglucose -> proton + alpha,alpha-Trehalose 6-phosphate + UDP  (cytosol)
   Genes: SEEE1565_RS30540

17. trehalose-6-phosphate hydrolase (TRE6PH), EC 3.2.1.93
   Water + alpha,alpha-Trehalose 6-phosphate -> D-Glucose 6-phosphate + D-glucose  (cytosol)
   Genes: SEEE1565_RS26755

18. trehalose-phosphatase (TRE6PP), EC 3.1.3.12
   Water + alpha,alpha-Trehalose 6-phosphate -> hydrogenphosphate + Trehalose  (cytosol)
   Genes: SEEE1565_RS30535

19. Alpha, Alpha-Trehalase (TREH), EC 3.2.1.28
   Water + Trehalose -> 2 D-glucose  (cytosol)
   Genes: SEEE1565_RS31280 or SEEE1565_RS40570

20. maltose O-acetyltransferase (MALTATr), EC 2.3.1.79
   Acetyl-CoA + Maltose <-> Acetyl-maltose + Coenzyme A  (cytosol)
   Genes: SEEE1565_RS44565

Genes: SEEE1565_RS40135, SEEE1565_RS24220, SEEE1565_RS25890, SEEE1565_RS40140, SEEE1565_RS40235, SEEE1565_RS40240, SEEE1565_RS44220, SEEE1565_RS44565, SEEE1565_RS26755, SEEE1565_RS30535, SEEE1565_RS30540, SEEE1565_RS31280, SEEE1565_RS40570